Phenylobacterium-zucineum (paromita98/RECONSTRUCTION-OF-GENOME-SCALE-METABOLIC-MODEL): NAD biosynthesis from 2-amino-3-carboxymuconate semialdehyde
Organism: Phenylobacterium zucineum
5 reactions.

reaction | equation | compartment | EC | gene rule | PMID
rxn00105_c0: ATP:nicotinamide-nucleotide adenylyltransferase | ATP + Nicotinamide ribonucleotide <=> NAD + PPi | cytosol | 2.7.7.18 | - | -
rxn02402_c0: Nicotinate-nucleotide:pyrophosphate phosphoribosyltransferase (carboxylating) | H+ + PRPP + Quinolinate => CO2 + PPi + Nicotinate ribonucleotide | cytosol | 2.4.2.19 | - | -
rxn02155_c0: ATP:nicotinamide-nucleotide adenylyltransferase | ATP + Nicotinate ribonucleotide <=> PPi + Deamido-NAD | cytosol | 2.7.7.18 | - | -
rxn00138_c0: deamido-NAD+:ammonia ligase (AMP-forming) | NH3 + ATP + Deamido-NAD => 2 H+ + NAD + AMP + PPi | cytosol | 6.3.5.1 | - | -
rxn00190_c0: Deamido-NAD+:L-glutamine amido-ligase (AMP-forming) | H2O + ATP + L-Glutamine + Deamido-NAD => 2 H+ + NAD + L-Glutamate + AMP + PPi | cytosol | 6.3.5.1 | - | -